Reactions with no subsystem in Acinetobacter baumannii OIFC032
Subsystem of AGORA2 Acinetobacter baumannii OIFC032, a genome-scale metabolic model of Acinetobacter baumannii OIFC032, version 2.01. It holds 19 reactions and 6 genes.

1. ATP synthase (four protons for one ATP), periplasmatic
   ADP [cytosol] + 4 H+ [periplasm] + phosphate [cytosol] => ATP [cytosol] + H2O [cytosol] + 3 H+ [cytosol]

2. cytochrome oxidase bd (ubiquinol-8: 2 protons), periplasmatic
   2 H+ [cytosol] + 0.5 O2 [cytosol] + Ubiquinol-8 [cytosol] => H2O [cytosol] + 2 H+ [periplasm] + Ubiquinone-8 [cytosol]

3. FMNH2-dependent monooxygenase, EC 1.14.14.5
   Reduced FMN + Isethionic acid + O2 => FMN + glycolaldehyde + H2O + H+ + Sulfite  (cytosol)
   Genes: ACIN5032_RS21805

4. FMNH2-dependent monooxygenase (methanesulfonate), EC 1.14.14.34, 1.14.14.5, 1.14.14.
   Reduced FMN + methanesulfonate + O2 => formaldehyde + FMN + H2O + H+ + Sulfite  (cytosol)
   Genes: ACIN5032_RS21805

5. FMNH2-dependent monooxygenase (ethanesulfonate)
   ethanesulfonate + Reduced FMN + O2 => Acetaldehyde + FMN + H2O + H+ + Sulfite  (cytosol)
   Genes: ACIN5032_RS21805

6. FMNH2-dependent monooxygenase (butanesulfonate), EC 1.14.14.5
   butanesulfonate + Reduced FMN + O2 => Butanal + FMN + H2O + H+ + Sulfite  (cytosol)
   Genes: ACIN5032_RS21805

7. FMN-dependent monooxygenase (hexanesulfonate)
   Reduced FMN + hexanesulfonate + O2 => FMN + H2O + H+ + hexanal + Sulfite  (cytosol)
   Genes: ACIN5032_RS21805

8. FMNH2-dependent monooxygenase (sulfoacetate)
   Reduced FMN + O2 + sulfoacetate => FMN + glyoxylate + H2O + H+ + Sulfite  (cytosol)
   Genes: ACIN5032_RS21805

9. ferredoxin oxidoreductase, EC 1.18.1.2
   Reduced ferredoxin + NADP+ <=> Oxidized ferredoxin + H+ + NADPH  (cytosol)
   Genes: ACIN5032_RS16150

10. hydrogenase (ubiquinone-8: 2 protons), periplasmatic
   Hydrogen [cytosol] + 2 H+ [cytosol] + Ubiquinone-8 [cytosol] => 2 H+ [periplasm] + Ubiquinol-8 [cytosol]

11. NADH dehydrogenase (ubiquinone-8 ), EC 1.6.5.3
   H+ + NADH + Ubiquinone-8 => NAD+ + Ubiquinol-8  (cytosol)
   Genes: ACIN5032_RS13675 or ACIN5032_RS16965

12. NADH dehydrogenase (ubiquinone-8 & 3.5 protons), periplasmatic
   4.5 H+ [cytosol] + NADH [cytosol] + Ubiquinone-8 [cytosol] => 3.5 H+ [periplasm] + NAD+ [cytosol] + Ubiquinol-8 [cytosol]

13. NADH dehydrogenase (demethylmenaquinone-8 & 0 protons), EC 1.6.5.3
   2-Demethylmenaquinone 8 + H+ + NADH => 2-Demethylmenaquinol 8 + NAD+  (cytosol)
   Genes: ACIN5032_RS16965 or ACIN5032_RS13675

14. nitrite Reductase (NADH), EC 1.7.1.15
   5 H+ + 3 NADH + Nitrite => 2 H2O + 3 NAD+ + Ammonium  (cytosol)
   Genes: 903890.3.3463_49.peg or 903890.3.3464_49.peg

15. Nitrite reductase (NADP), EC 1.7.1.4
   5 H+ + 3 NADPH + Nitrite => 2 H2O + 3 NADP+ + Ammonium  (cytosol)
   Genes: 903890.3.3463_49.peg or 903890.3.3464_49.peg

16. Cytochrome oxidase, proton pump (Menaquinol), periplasmatic
   4 H+ [cytosol] + Menaquinol 8 [cytosol] + 0.5 O2 [cytosol] => H2O [cytosol] + 4 H+ [periplasm] + Menaquinone 8 [cytosol]

17. NADH dehydrogenase (menaquinone-8 & 0 protons), EC 1.6.5.3
   H+ + Menaquinone 8 + NADH => Menaquinol 8 + NAD+  (cytosol)
   Genes: ACIN5032_RS16965 or ACIN5032_RS13675

18. cytochrome oxidase bd (menaquinol-8: 2 protons), periplasmatic
   2 H+ [cytosol] + Menaquinol 8 [cytosol] + 0.5 O2 [cytosol] => H2O [cytosol] + 2 H+ [periplasm] + Menaquinone 8 [cytosol]

19. bio1
   0.0030965 10-Formyltetrahydrofolate + 0.0030965 2-Demethylmenaquinone 8 + 0.0030965 5-Methyltetrahydrofolate + 0.0030965 acyl carrier protein + 0.025011 Peptidoglycan polymer (n subunits) + 0.0030965 Adenosylcobalamin + 0.42793 L-alanine + 0.0030965 S-Adenosyl-L-methionine + 0.2467 L-arginine + 0.20083 L-asparagine + 0.20083 L-aspartate + 40.1102 ATP + 0.0030965 calcium(2+) + 0.0030965 Chloride + 0.010648 cardiolipin (tetraoctadecanoyl, n-C18:0) + 0.010648 cardiolipin (14-methyl-hexadecanoyl, anteiso-C17) + 0.010648 cardiolipin (15-methyl-hexadecanoyl, iso-C17) + 0.0030965 CoA + 0.0030965 Co2+ + 0.025011 core oligosaccharide lipid A + 0.084104 CTP + 0.0030965 Cu2+ + 0.076147 L-cysteine + 0.019547 dATP + 0.012497 dCTP + 0.012497 dGTP + DNA replication + 0.02504 dTDP-L-rhamnose + 0.019547 dTTP + 0.0030965 FAD + 0.0030965 Fe2+ + 0.0030965 Fe3+ + 0.21909 L-glutamine + 0.21909 L-glutamate + 0.50987 Glycine + 0.0030965 Reduced glutathione + 0.13541 GTP + 35.5403 H2O + 0.079264 L-histidine + 0.2418 L-isoleucine + 0.0030965 potassium + 0.02504 KDO(2)-lipid IV(A) with laurate + 0.37539 L-leucine + 0.28544 L-lysine + 0.1278 L-methionine + 0.0030965 magnesium + 0.0030965 Mn2+ + 0.0030965 Menaquinone 8 + 0.0030965 NAD+ + 0.0030965 NADP+ + 0.010648 phosphatidylethanolamine (dioctadecanoyl, n-C18:0) + 0.010648 Phosphatidylethanolamine (14-methyl-hexadecanoyl, anteiso-C17) + 0.010648 Phosphatidylethanolamine (15-methyl-hexadecanoyl, iso-C17) + 0.010648 Phosphatidylglycerol (dioctadecanoyl, n-C18:0) + 0.010648 Phosphatidylglycerol (14-methyl-hexadecanoyl, anteiso-C17) + 0.010648 Phosphatidylglycerol (15-methyl-hexadecanoyl, iso-C17) + 0.15452 L-phenylalanine + 0.0030965 Protoheme + 0.18435 L-proline + Protein biosynthesis + 0.0030965 Putrescine + 0.0030965 Pyridoxal 5-phosphate + 0.0030965 Ubiquinone-8 + 0.0030965 Riboflavin + RNA transcription + 0.17946 L-serine + 0.0030965 Siroheme + 0.0030965 sulfate + 0.0030965 Spermidine + 0.0030965 5,6,7,8-Tetrahydrofolate + 0.0030965 Thiamine diphosphate + 0.21107 L-threonine + 0.047202 L-tryptophan + 0.12068 L-tyrosine + 0.025011 Undecaprenyl diphosphate + 0.090832 UTP + 0.35223 L-valine + 0.0030965 Zinc => 0.025011 Peptidoglycan polymer (n-1 subunits) + 40 ADP + 0.0030965 apoprotein + Produced biomass + 0.0030965 Cobinamide + 0.0030965 5,6-Dimethylbenzimidazole + 40 H+ + 39.9969 phosphate + 0.48461 Diphosphate  (cytosol)